Path2Models BMID000000141469: Phenylalanine, tyrosine and tryptophan biosynthesis
Organism: Streptococcus mutans serotype c (strain ATCC 700610 / UA159)
29 reactions and 40 genes.
The model assigns no subsystems; reactions are grouped by the KEGG pathway of their KEGG reaction, so a group may be only a fragment of its pathway. Arrows are two-way because the pipeline did not curate directions.

reaction | equation | compartment | EC | gene rule | PMID
MNXR5139_i: L-serine hydro-lyase [adding 1-C-(indol-3-yl)glycerol 3-phosphate; L-tryptophan and glyceraldehyde-3-phosphate-forming] | H2O + D-glyceraldehyde 3-phosphate + L-tryptophan zwitterion <=> L-serine + (1S,2R)-1-C-(indol-3-yl)glycerol 3-phosphate(2-) | intracellular | 4.2.1.20 | SMU_537 or SMU_538 or MetaCyc_GC7Z_530_MONOMER or MetaCyc_GC7Z_531_MONOMER | -
MNXR5141_i: (1S,2R)-1-C-(indol-3-yl)glycerol 3-phosphate D-glyceraldehyde-3-phosphate-lyase | indole + D-glyceraldehyde 3-phosphate <=> (1S,2R)-1-C-(indol-3-yl)glycerol 3-phosphate(2-) | intracellular | 4.1.2.8, 4.2.1.20 | SMU_538 or MetaCyc_GC7Z_530_MONOMER or MetaCyc_GC7Z_531_MONOMER | -
MNXR3091_i: 1-(2-Carboxyphenylamino)-1-deoxy-D-ribulose-5-phosphate carboxy-lyase(cyclizing) | H(+) + 1-(2-carboxylatophenylamino)-1-deoxy-D-ribulose 5-phosphate(3-) <=> CO(2) + H2O + (1S,2R)-1-C-(indol-3-yl)glycerol 3-phosphate(2-) | intracellular | 4.1.1.48 | SMU_535 or MetaCyc_GC7Z_528_MONOMER | -
MNXR4404_i: prephenate hydro-lyase (decarboxylating; phenylpyruvate-forming) | H(+) + prephenate <=> CO(2) + H2O + keto-phenylpyruvate | intracellular | 1.3.1.12, 4.2.1.51, 4.2.1.91 | SMU_786 or MetaCyc_GC7Z_755_MONOMER | -
MNXR8552_i: L-arogenate hydro-lyase (decarboxylating; L-phenylalanine-forming) | H(+) + L-arogenate(1-) <=> CO(2) + H2O + L-phenylalanine | intracellular | 4.2.1.51, 4.2.1.91 | SMU_786 | -
MNXR4402_i: Prephenate:NAD+ oxidoreductase(decarboxylating) | prephenate + NAD(+) <=> NADH(2-) + CO(2) + 3-(4-hydroxyphenyl)pyruvate | intracellular | 1.3.1.12, 1.3.1.43, 1.3.1.52 | SMU_781 or MetaCyc_GC7Z_751_MONOMER | -
MNXR32524_i: L-tyrosine:2-oxoglutarate aminotransferase | 2-oxoglutarate + L-tyrosine zwitterion <=> 3-(4-hydroxyphenyl)pyruvate + L-glutamate | intracellular | 2.6.1.1, 2.6.1.5, 2.6.1.57, 2.6.1.9 | SMU_1273 | -
MNXR4403_i: Prephenate:NADP+ oxidoreductase(decarboxylating) | CO(2) + 3-(4-hydroxyphenyl)pyruvate + NADPH <=> NADP(+) + prephenate | intracellular | 1.3.1.13, 1.3.1.43 | SMU_781 | -
MNXR55917_i: Shikimate:NADP+ 3-oxidoreductase | H(+) + NADPH + 3-Dehydroshikimate <=> NADP(+) + shikimate | intracellular | 1.1.1.25, 1.1.1.282 | SMU_778 or MetaCyc_GC7Z_748_MONOMER | -
MNXR4842_i: ATP:shikimate 3-phosphotransferase | H(+) + 3-phosphoshikimate + ADP <=> ATP + shikimate | intracellular | 2.7.1.71 | SMU_785 or MetaCyc_GC7Z_754_MONOMER | -
MNXR59365_i: Shikimate:pyrroloquinoline-quinone 3-oxidoreductase | 3-Dehydroshikimate + pyrroloquinoline quinol(3-) <=> pyrroloquinoline quinone + shikimate | intracellular | 1.1.5.8, 1.1.99.25 | SMU_778 | -
MNXR56274_i: shikimate:NAD+ 3-oxidoreductase | H(+) + NADH(2-) + 3-Dehydroshikimate <=> shikimate + NAD(+) | intracellular | 1.1.1.-, 1.1.1.25, 1.1.1.282 | SMU_778 | -
MNXR7121_i: L-phenylalanine:NAD+ oxidoreductase (deaminating) | H2O + NAD(+) + L-phenylalanine <=> H(+) + NADH(2-) + NH4(+) + keto-phenylpyruvate | intracellular | 1.4.1.20, 1.4.1.9 | SMU_1273 | -
MNXR729_i: chorismate pyruvate-lyase (amino-accepting; anthranilate-forming) | H(+) + anthranilate + H2O + pyruvate <=> NH4(+) + chorismate(2-) | intracellular | 4.1.3.27 | SMU_532 or SMU_533 | -
MNXR1160_i: 5-O-(1-Carboxyvinyl)-3-phosphoshikimate phosphate-lyase (chorismate-forming) | chorismate(2-) + phosphate <=> 5-O-(1-carboxylatovinyl)-3-phosphonatoshikimate | intracellular | 4.2.3.5 | SMU_780 or MetaCyc_GC7Z_750_MONOMER | -
MNXR4464_i: Phosphoenolpyruvate:3-phosphoshikimate 5-O-(1-carboxyvinyl)-transferase | 3-phosphoshikimate + phosphoenolpyruvate <=> 5-O-(1-carboxylatovinyl)-3-phosphonatoshikimate + phosphate | intracellular | 2.5.1.19 | SMU_784 or MetaCyc_GC7Z_753_MONOMER | -
MNXR32743_i: Chorismate pyruvate-lyase (amino-accepting) | H(+) + anthranilate + pyruvate + L-glutamate <=> chorismate(2-) + L-glutamine zwitterion | intracellular | 4.1.3.27 | SMU_532 or SMU_533 or MetaCyc_GC7Z_525_MONOMER or MetaCyc_GC7Z_526_MONOMER | -
MNXR1159_i: Chorismate pyruvatemutase | chorismate(2-) <=> prephenate | intracellular | 5.4.99.5 | SMU_1291c or SMU_531 or MetaCyc_GC7Z_524_MONOMER | -
MNXR10200_i: L-Phenylalanine:oxygen oxidoreductase (deaminating) | H2O + dioxygen + L-phenylalanine <=> NH4(+) + keto-phenylpyruvate + hydrogen peroxide | intracellular | 1.4.3.2 | SMU_1273 | -
MNXR14134_i: L-Tyrosine:oxygen oxidoreductase (deaminating) | H(+) + H2O + dioxygen + L-tyrosine zwitterion <=> H(+) + NH4(+) + 3-(4-hydroxyphenyl)pyruvate + hydrogen peroxide | intracellular | 1.4.3.2 | SMU_1273 | -
MNXR18726_i: L-tyrosine:pyruvate aminotransferase | pyruvate + L-tyrosine zwitterion <=> 3-(4-hydroxyphenyl)pyruvate + L-alanine zwitterion | intracellular | 2.6.1.58 | SMU_1273 | -
MNXR8072_i: L-phenylalanine:pyruvate aminotransferase | pyruvate + L-phenylalanine <=> keto-phenylpyruvate + L-alanine zwitterion | intracellular | 2.6.1.58 | SMU_1273 | -
MNXR32168_i: L-Phenylalanine:2-oxoglutarate aminotransferase | 2-oxoglutarate + L-phenylalanine <=> keto-phenylpyruvate + L-glutamate | intracellular | 2.6.1.1, 2.6.1.24, 2.6.1.42, 2.6.1.5, 2.6.1.57, 2.6.1.58, 2.6.1.60, 2.6.1.7, 2.6.1.9 | SMU_1273 or MetaCyc_GC7Z_1243_MONOMER or MetaCyc_GC7Z_41_MONOMER | -
MNXR5140_i: L-serine hydro-lyase (adding indole; L-tryptophan-forming) | H2O + L-tryptophan zwitterion <=> indole + L-serine | intracellular | 4.2.1.122, 4.2.1.20 | SMU_537 or SMU_538 or MetaCyc_GC7Z_530_MONOMER or MetaCyc_GC7Z_531_MONOMER | -
MNXR1486_i: Phosphoenolpyruvate:D-erythrose-4-phosphate C-(1-carboxyvinyl)transferase (phosphate hydrolysing, 2-carboxy-2-oxoethyl-forming) | H2O + D-erythrose 4-phosphate(2-) + phosphoenolpyruvate <=> 7-phospho-2-dehydro-3-deoxy-D-arabino-heptonate + phosphate | intracellular | 2.5.1.54, 4.1.2.15 | SMU_1836 or SMU_1837 or MetaCyc_GC7Z_1738_MONOMER or MetaCyc_GC7Z_1739_MONOMER | -
MNXR1594_i: 2-Dehydro-3-deoxy-D-arabino-heptonate 7-phosphate phosphate-lyase (cyclyzing) | (-)-3-dehydroquinate + phosphate <=> 7-phospho-2-dehydro-3-deoxy-D-arabino-heptonate | intracellular | 4.2.3.4, 4.6.1.3 | SMU_779 or MetaCyc_GC7Z_749_MONOMER | -
MNXR55047_i: N-(5-Phospho-D-ribosyl)anthranilate:pyrophosphate phosphoribosyl-transferase | anthranilate + 5-phosphoribosyl diphosphate <=> diphosphate(3-) + N-(5-phosphonato-beta-D-ribosyl)anthranilate | intracellular | 2.4.2.18 | SMU_534 or MetaCyc_GC7Z_527_MONOMER | -
MNXR4422_i: N-(5-Phospho-beta-D-ribosyl)anthranilate ketol-isomerase | N-(5-phosphonato-beta-D-ribosyl)anthranilate <=> 1-(2-carboxylatophenylamino)-1-deoxy-D-ribulose 5-phosphate(3-) | intracellular | 5.3.1.24 | SMU_536 or MetaCyc_GC7Z_529_MONOMER | -
MNXR55233_i: 3-Dehydroquinate hydro-lyase | H2O + 3-Dehydroshikimate <=> (-)-3-dehydroquinate | intracellular | 4.2.1.10 | SMU_777 or MetaCyc_GC7Z_747_MONOMER | -